1033739.3 (emmamglass/ProbioticsAndWomensHealth): Primary bile acid biosynthesis
Organism: Kurthia massiliensis
6 reactions and 2 genes.
The model file names no subsystems; reactions are grouped by the subsystem or pathway that their identifiers have in BiGG, VMH, KEGG or MetaCyc, so a group may be only a fragment of its pathway.
Identifiers like bmar:HF888_02730 are KEGG genes, often of other species, which seem to stand in for this genome's matching genes.

- (25R)-3alpha,7alpha-Dihydroxy-5beta-cholestanoyl-CoA <=> (25S)-3alpha,7alpha-Dihydroxy-5beta-cholestanoyl-CoA in the cytosol. 3alpha,7alpha-dihydroxy-5beta-cholestanoyl-CoA 25-epimerase (EC 5.1.99.4), encoded by bmar:HF888_02730.
- (25R)-3alpha,7alpha,12alpha-Trihydroxy-5beta-cholestan-26-oyl-CoA <=> (25S)-3alpha,7alpha,12alpha-Trihydroxy-5beta-cholestan-26-oyl-CoA in the cytosol. 3alpha,7alpha,12alpha-trihydroxy-5beta-cholestan-26-oyl-CoA25-epimerase (EC 5.1.99.4), encoded by bmar:HF888_02730.
- Glycochenodeoxycholate + H2O <=> Chenodiol + Glycine in the cytosol. Glycochenodeoxycholate amidohydrolase (EC 3.5.1.24), encoded by cbf:CLI_2250.
- Glycocholate + H2O <=> Cholate + Glycine in the cytosol. Glycocholate amidohydrolase (EC 3.5.1.24), encoded by cbf:CLI_2250.
- Taurocholate + H2O <=> Taurine + Cholate in the cytosol. Taurocholate amidohydrolase (EC 3.5.1.24), encoded by cbf:CLI_2250.
- Taurochenodeoxycholate + H2O <=> Taurine + Chenodiol in the cytosol. chenodeoxycholoyltaurine amidohydrolase (EC 3.5.1.24, 3.5.1.74), encoded by cbf:CLI_2250.